One subsystem of BmicrotiRI (maureencarey/paradigm), a genome-scale metabolic model of an organism or community that the file does not name: 20 reactions and 15 genes.
The model file names no subsystems; reactions are grouped by the subsystem or pathway that their identifiers have in BiGG, VMH, KEGG or MetaCyc, so a group may be only a fragment of its pathway.

1. Acetate-CoA ligase (ADP-forming), EC 6.2.1.13
   ATP + CoA + Propionate (n-C3:0) → ADP + Phosphate + Propanoyl-CoA  (cytoplasm)
   Genes: BMR1_03g02455-t32_1-p1

2. 2-methylcitrate synthase, EC 2.3.3.5
   H2O + Oxaloacetate + Propanoyl-CoA → 2-Methylcitrate + CoA + H+  (cytoplasm)
   Genes: BMR1_03g01820-t32_1-p1

3. Glycerol-3-phosphatase, EC 3.1.3.21
   Glycerol 3-phosphate + H2O → Glycerol + Phosphate  (cytoplasm)
   Genes: BMR1_03g01380-t32_1-p1

4. Phenylpropanoate Dioxygenase, EC 1.14.12.19
   H+ + NADH + O2 + Phenylpropanoate → Cis-3-(3-carboxyethyl)-3,5-cyclohexadiene-1,2-diol + NAD+  (cytoplasm)
   Genes: BmR1_04g05245-t32_1-p1

5. Ribose 5-phosphate phosphatase
   H2O + Alpha-D-Ribose 5-phosphate → Phosphate + D-Ribose  (cytoplasm)
   Genes: BMR1_03g01380-t32_1-p1

6. L-fucose isomerase, EC 5.3.1.3
   D Arabinose → D-Ribulose  (cytoplasm)
   Genes: BMR1_02g00420-t32_1-p1

7. Glycerol-3-phosphate dehydrogenase (NADP), EC 1.1.1.94
   Glycerol 3-phosphate + NADP+ → Dihydroxyacetone phosphate + H+ + NADPH  (cytoplasm)
   Genes: BMR1_02g01010-t32_1-p1

8. 2-methylisocitrate dehydratase, EC 4.2.1.99
   Cis-2-Methylaconitate + H2O → Methylisocitrate  (cytoplasm)
   Genes: BmR1_04g10010-t32_1-p1

9. Phosphofructokinase, EC 2.7.1.56, 2.7.1.11, 2.7.1.144
   ATP + D-Tagatose 6-phosphate → ADP + H+ + D-Tagatose 1,6-biphosphate  (cytoplasm)
   Genes: BMR1_02g02830-t32_1-p1

10. Alpha,alpha-trehalose-phosphate synthase (UDP-forming), EC 2.4.1.15
   D-Glucose 6-phosphate + UDPglucose → H+ + Alpha,alpha'-Trehalose 6-phosphate + UDP  (cytoplasm)
   Genes: (BMR1_01G03385-t32_1-p1 and BMR1_01G03385-t32_1-p1) or BMR1_01G03385-t32_1-p1

11. Trehalose-phosphatase, EC 3.1.3.12
   H2O + Alpha,alpha'-Trehalose 6-phosphate → Phosphate + Trehalose  (cytoplasm)
   Genes: (BMR1_01G03385-t32_1-p1 and BMR1_01G03385-t32_1-p1) or BMR1_01G03385-t32_1-p1

12. Cinnamate dioxygenase, EC 1.14.12.19
   Trans-Cinnamate + H+ + NADH + O2 → Cis-3-(3-carboxyethenyl)-3,5-cyclohexadiene-1,2-diol + NAD+  (cytoplasm)
   Genes: BmR1_04g05245-t32_1-p1

13. D(-)-tartrate dehydratase, EC 4.2.1.81
   D-tartrate → H2O + Oxaloacetate  (cytoplasm)
   Genes: BMR1_02g02260-t32_1-p1

14. Phosphomannomutase, EC 5.4.2.8
   D-Mannose 1-phosphate → D-Mannose 6-phosphate  (cytoplasm)
   Genes: BMR1_03g03770-t32_1-p1 or BmR1_04g09170-t32_1-p1

15. Mannose-6-phosphate isomerase, EC 5.3.1.8
   D-Mannose 6-phosphate → D-Fructose 6-phosphate  (cytoplasm)
   Genes: BMR1_01G02010-t32_1-p1

16. D-fructose 6-phosphate phosphatase
   D-Fructose 6-phosphate + H2O → D-Fructose + Phosphate  (cytoplasm)
   Genes: BMR1_03g01380-t32_1-p1

17. Hexokinase (D-fructose:ATP), EC 2.7.1.1, 2.7.1.4
   ATP + D-Fructose → ADP + D-Fructose 6-phosphate + H+  (cytoplasm)
   Genes: BMR1_03g04600-t32_1-p1

18. Mannose 6-phosphate phosphatase
   H2O + D-Mannose 6-phosphate → D-Mannose + Phosphate  (cytoplasm)
   Genes: BMR1_03g01380-t32_1-p1

19. Hexokinase (D-mannose:ATP), EC 2.7.1.1, 2.7.1.7
   ATP + D-Mannose → ADP + H+ + D-Mannose 6-phosphate  (cytoplasm)
   Genes: BMR1_03g04600-t32_1-p1

20. D lactate dehydrogenase  cytosolicmitochondrial
   2 Ferricytochrome c + D-Lactate → 2 Ferrocytochrome c C42H53FeN8O6S2 + Pyruvate  (cytoplasm)
   Genes: BmR1_04g07925-t32_1-p1

Genes: BMR1_03g02455-t32_1-p1, BMR1_03g01380-t32_1-p1, BmR1_04g05245-t32_1-p1, BMR1_02g00420-t32_1-p1, BMR1_02g01010-t32_1-p1, BMR1_03g04600-t32_1-p1, BMR1_01G02010-t32_1-p1, BMR1_03g01820-t32_1-p1, BmR1_04g10010-t32_1-p1, BMR1_02g02830-t32_1-p1, BMR1_01G03385-t32_1-p1, BMR1_02g02260-t32_1-p1, BMR1_03g03770-t32_1-p1, BmR1_04g09170-t32_1-p1, BmR1_04g07925-t32_1-p1

Subsystem: Alternate Carbon Metabolism